Organism: Bos taurus
Category: Metabolite Pathway / Metabolic
Propagated by homology from SMP0018086

## Description
A triglyceride (TG, triacylglycerol, TAG, or triacylglyceride) is an ester derived from glycerol and three fatty acids. Triglycerides are the main constituents of body fat in humans and other animals, as well as vegetable fat. They are also present in the blood to enable the bidirectional transference of adipose fat and blood glucose from the liver, and are a major component of human skin oils. (Wikipedia) De novo biosynthesis of triglycerides is also known as the phosphatidic acid pathway, and it is mainly associated with the liver and adipose tissue. All membrane-localized enzymes are coloured dark green in the image. First, dihydroxyacetone phosphate (or glycerone phosphate) from glycolysis is used by the cytosolic enzyme glycerol-3-phosphate dehydrogenase [NAD(+)] to synthesize sn-glycerol 3-phosphate. Second, the mitochondrial outer membrane enzyme glycerol-3-phosphate acyltransferase esterifies an acyl-group to the sn-1 position of sn-glycerol 3-phosphate to form 1-acyl-sn-glycerol 3-phosphate (lysophosphatidic acid or LPA). The next three steps are localized to the endoplasmic reticulum membrane. The enzyme 1-acyl-sn-glycerol-3-phosphate acyltransferase converts LPA into phosphatidic acid (1,2-diacyl-sn-glycerol 3-phosphate) by esterifying an acyl-group to the sn-2 position of the glycerol backbone. Next, magnesium-dependent phosphatidate phosphatase catalyzes the conversion of phosphatidic acid into diacylglycerol. Last, the enzyme diacylglycerol O-acyltransferase synthesizes triacylglycerol from diacylglycerol and a fatty acyl-CoA.

## Proteins
Glycerol-3-phosphate dehydrogenase [NAD(+)], cytoplasmic (GPD1, Q5EA88)

## Metabolites
Coenzyme A; DG(16:0/22:5(4Z,7Z,10Z,13Z,16Z)/0:0); Dihydroxyacetone phosphate; Docosadienoyl-CoA; Glycerol 3-phosphate; Hydrogen Ion; LysoPA(16:0/0:0); NAD; NADH; Osbondoyl-CoA; PA(16:0/22:5(4Z,7Z,10Z,13Z,16Z)); Phosphate; TG(16:0/22:5(4Z,7Z,10Z,13Z,16Z)/22:2(13Z,16Z)); Water

## Reactions among these elements
1. Dihydroxyacetone phosphate + NADH => Glycerol 3-phosphate + NAD; catalyst: Glycerol-3-phosphate dehydrogenase [NAD(+)], cytoplasmic (GPD1)
2. LysoPA(16:0/0:0) + Osbondoyl-CoA => Coenzyme A + PA(16:0/22:5(4Z,7Z,10Z,13Z,16Z)); catalyst: 1-Acyl-sn-glycerol-3-phosphate acyltransferase (AGPAT1)
3. PA(16:0/22:5(4Z,7Z,10Z,13Z,16Z)) + Water => DG(16:0/22:5(4Z,7Z,10Z,13Z,16Z)/0:0) + Phosphate; catalyst: Phosphatidate phosphatase
4. DG(16:0/22:5(4Z,7Z,10Z,13Z,16Z)/0:0) + Docosadienoyl-CoA => TG(16:0/22:5(4Z,7Z,10Z,13Z,16Z)/22:2(13Z,16Z)) + Coenzyme A; catalyst: Diacylglycerol O-acyltransferase

## References
PMID 16305752, PMID 16276094, PMID 11860120, PMID 19393038, PMID 11827942, PMID 12077321

Pathway: De Novo Triacylglycerol Biosynthesis TG(16:0/22:5(4Z,7Z,10Z,13Z,16Z)/22:2(13Z,16Z)) (SMP0152066)